ModelinRefCondition_adcobhex_c (bgoli/cbmpy-dev): Sulfolipid Biosynthesis
Organism: an organism or community that the file does not name
10 reactions.
The model file names no subsystems; reactions are grouped by the subsystem or pathway that their identifiers have in BiGG, VMH, KEGG or MetaCyc, so a group may be only a fragment of its pathway.

- H+ + UDPglucose + Sulfite -> H2O + UDP-6-sulfoquinovose in the cytosol. UDP-6-sulfo-6-deoxyglucose sulfohydrolase (EC 3.13.1.1), no gene assigned.
- H2O + 1,2-Diacyl-sn-glycerol (dioctadec-9-12-dienoyl, n-C18_2) + UDP-6-sulfoquinovose -> H+ + UDP + Sulfoquinovosyldiacylglycerol (n-C18_2) in the cytosol. sulfoquinovosyltransferase  (n-C18_2), no gene assigned.
- H2O + 1,2-Diacyl-sn-glycerol (dioctadecanoyl, n-C18_0) + UDP-6-sulfoquinovose -> H+ + UDP + Sulfoquinovosyldiacylglycerol (n-C18_0) in the cytosol. sulfoquinovosyltransferase  (n-C18_0), no gene assigned.
- H2O + 1,2-Diacyl-sn-glycerol (dioctadec-9-enoyl, n-C18_1) + UDP-6-sulfoquinovose -> H+ + UDP + Sulfoquinovosyldiacylglycerol (n-C18_1) in the cytosol. sulfoquinovosyltransferase  (n-C18_1), no gene assigned.
- H2O + 1,2-Diacyl-sn-glycerol (dioctadec-6-9-12-15-tetraenoyl, n-C18_4) + UDP-6-sulfoquinovose -> H+ + UDP + Sulfoquinovosyldiacylglycerol (n-C18_4) in the cytosol. sulfoquinovosyltransferase  (n-C18_4), no gene assigned.
- H2O + 1,2-Diacyl-sn-glycerol (dioctadec-9-12-15-trienoyl, n-C18_3) + UDP-6-sulfoquinovose -> H+ + UDP + Sulfoquinovosyldiacylglycerol (n-C18_3) in the cytosol. sulfoquinovosyltransferase  (n-C18_3), no gene assigned.
- H2O + 1,2-Diacyl-sn-glycerol (dihexadec-9-enoyl, n-C16_1) + UDP-6-sulfoquinovose -> H+ + UDP + Sulfoquinovosyldiacylglycerol (n-C16_1) in the cytosol. sulfoquinovosyltransferase  (n-C16_1), no gene assigned.
- H2O + 1,2-Diacyl-sn-glycerol (dihexadecanoyl, n-C16_0) + UDP-6-sulfoquinovose -> H+ + UDP + Sulfoquinovosyldiacylglycerol (n-C16_0) in the cytosol. sulfoquinovosyltransferase  (n-C16_0), no gene assigned.
- H2O + 1,2-Diacyl-sn-glycerol (dioctadec-11-enoyl, n-C18_1) + UDP-6-sulfoquinovose -> H+ + UDP + Sulfoquinovosyldiacylglycerol (n-C18_1) in the cytosol. sulfoquinovosyltransferase  (n-C18_1), no gene assigned.
- H2O + 1,2-Diacyl-sn-glycerol (dioctadec-6-9-12-trienoyl, n-C18_3) + UDP-6-sulfoquinovose -> H+ + UDP + Sulfoquinovosyldiacylglycerol (n-C18_3) in the cytosol. sulfoquinovosyltransferase  (n-C18_3), no gene assigned.